Model Exported from COBRA Toolbox (emilpaulitz/PCM): Glycolysis / Gluconeogenesis
Organism: Arabidopsis thaliana
15 reactions and 51 genes.

1. 2-phospho-D-glycerate hydro-lyase (phosphoenolpyruvate-forming), EC 4.2.1.11
   2-Phosphoglycerate ⇌ H2O, water + Phosphoenolpyruvate  (chloroplast)
   Genes: LOC125216673 or lcl_NC_062967.1_prot_XP_047974387.1_4549

2. acetaldehyde:NAD+ oxidoreductase, EC 1.2.1.3, 1.2.1.5
   H2O, water + NAD+ + Acetaldehyde → NADH + Acetate + 2 H+, proton  (chloroplast)
   Genes: ALDH3I1 [At4g34240]
   Note: Imported from aragem model, gpr from Uniprot

3. Acetate:CoA ligase (AMP-forming), EC 6.2.1.1
   Adenosine 5-triphosphate + CoA + Acetate → Diphosphate, Pyrophosphate + Adenosine 5-monophosphate + [FA0705] CoA 2:0 [Acetyl coenzyme A]  (chloroplast)
   Genes: lcl_NC_062965.1_prot_XP_047979740.1_6175

4. pyruvate:pyruvate acetaldehydetransferase (decarboxylating);, EC 2.2.1.6
   2 Pyruvate + H+, proton → CO2, carbon dioxide + 2-Acetolactate  (chloroplast)
   Genes: LOC125188672 or LOC125195690 or LOC125215422

5. ATP:D-fructose-6-phosphate 1-phosphotransferase, EC 2.7.1.11
   Adenosine 5-triphosphate + H+, proton + D-Fructose 6-phosphate → Adenosine 5-diphosphate + Fructose 1,6-bisphosphate  (chloroplast)
   Genes: LOC125202846 or LOC125208572 or LOC125211493 or lcl_NC_062965.1_prot_XP_047957283.1_1725 or lcl_NC_062966.1_prot_XP_047964170.1_555 or lcl_NC_062966.1_prot_XP_047964171.1_556 or lcl_NC_062966.1_prot_XP_047964172.1_559 or lcl_NC_062966.1_prot_XP_047964173.1_557 or lcl_NC_062966.1_prot_XP_047964174.1_558 or lcl_NC_062967.1_prot_XP_047967276.1_9303

6. Pyr kinase, EC 2.7.1.40
   Adenosine 5-diphosphate + Phosphoenolpyruvate + H+, proton → Adenosine 5-triphosphate + Pyruvate  (chloroplast)
   Genes: ((lcl_NC_062967.1_prot_XP_047964369.1_8456 or lcl_NC_062967.1_prot_XP_047964370.1_8457) and lcl_NC_062965.1_prot_XP_047982383.1_770) or (lcl_NC_062965.1_prot_XP_047982383.1_770 and lcl_NC_062966.1_prot_XP_047964048.1_2354)

7. ATP:pyruvate,phosphate phosphotransferase, EC 2.7.9.1
   Adenosine 5-triphosphate + Orthophosphate + Pyruvate → Diphosphate, Pyrophosphate + Adenosine 5-monophosphate + Phosphoenolpyruvate + H+, proton  (chloroplast)
   Genes: lcl_NC_062970.1_prot_XP_047947976.1_1184 or lcl_NC_062970.1_prot_XP_047947977.1_1185

8. alpha-D-Glucose 1-phosphate 1,6-phosphomutase, EC 5.4.2.2
   2 H+, proton + Glucose 1-phosphate ⇌ alpha-D-Glucose 6-phosphate  (chloroplast)
   Genes: LOC125214301 or lcl_NC_062967.1_prot_XP_047971213.1_5424 or lcl_NC_062967.1_prot_XP_047971214.1_5425

9. ATP:pyruvate,water phosphotransferase, EC 2.7.9.2
   H2O, water + Adenosine 5-triphosphate + Pyruvate → Orthophosphate + Adenosine 5-monophosphate + Phosphoenolpyruvate + 2 H+, proton  (chloroplast)
   Genes: GRMZM2G412611_T01.CDS
   Note: Evidence and GPR from Uniprot or BRENDA

10. acetaldehyde:NADP+ oxidoreductase, EC 1.2.1.4, 1.2.1.5
   H2O, water + NADP+ + Acetaldehyde → NADPH + Acetate + 2 H+, proton  (chloroplast)
   Note: Imported from aragem model, gpr from Uniprot

11. D-glyceraldehyde 3-phosphate:NADP+ oxidoreductase, EC 1.2.1.9, 1.2.1.90
   H2O, water + NADP+ + Glyceraldehyde 3-phosphate → NADPH + 2 H+, proton + 3-Phosphoglycerate  (chloroplast)
   Note: Imported from aragem model, gpr from Uniprot

12. D-phosphoglycerate 2,3-phosphomutase, EC 5.4.2.11, 5.4.2.12
   2-Phosphoglycerate ⇌ 3-Phosphoglycerate  (chloroplast)
   Genes: lcl_NC_062965.1_prot_XP_047955220.1_1353 or lcl_NC_062965.1_prot_XP_047955221.1_1354 or lcl_NC_062965.1_prot_XP_047955223.1_1355

13. D-glyceraldehyde-3-phosphate aldose-ketose-isomerase, EC 5.3.1.1
   Glyceraldehyde 3-phosphate ⇌ Dihydroxyacetone phosphate  (chloroplast)
   Genes: LOC125190300 or lcl_NC_062969.1_prot_XP_047943528.1_1829

14. D-glucose 1-epimerase, EC 5.1.3.3
   alpha-D-Glucose ⇌ beta-D-Glucose  (chloroplast)
   Genes: GRMZM2G047592_T01.CDS or GRMZM2G047592_T02.CDS or GRMZM2G047592_T03.CDS or GRMZM2G041356_T02.CDS or GRMZM5G898915_T05.CDS or GRMZM2G100452_T01.CDS or GRMZM2G125233_T02.CDS or GRMZM2G092621_T01.CDS or GRMZM2G041356_T01.CDS or GRMZM2G125233_T01.CDS or GRMZM5G898915_T01.CDS or GRMZM2G315401_T02.CDS or GRMZM5G898915_T02.CDS or GRMZM2G315401_T01.CDS or GRMZM2G056629_T01.CDS or GRMZM5G898915_T04.CDS or GRMZM2G056629_T02.CDS or GRMZM2G056629_T03.CDS or GRMZM5G898915_T03.CDS
   Note: Evidence and GPR from Uniprot or BRENDA

15. rxn00544, EC 4.1.1.1
   ThPP, Thiamine pyrophosphate + Acetaldehyde → 2-(alpha-Hydroxyethyl)thiamine diphosphate  (chloroplast)
   Genes: unknown gene
   Note: Evidence and GPR from Uniprot or BRENDA